One subsystem of Path2Models BMID000000141348, a genome-scale metabolic model of Stenotrophomonas maltophilia (strain K279a): 1 reaction and 1 gene.
The model assigns no subsystems; reactions are grouped by the KEGG pathway of their KEGG reaction, so a group may be only a fragment of its pathway. Arrows are two-way because the pipeline did not curate directions.

- Dimethylallyl diphosphate + polynucleotide <=> diphosphate(3-) + tRNA containing 6-isopentenyladenosine in the intracellular. delta2-isopentenyl-diphosphate:tRNA isopentenyltransferase (EC 2.5.1.75, 2.5.1.8), encoded by Smlt1735.

Subsystem: Zeatin biosynthesis